AGORA2 Streptococcus mutans 24: Glycine, serine, alanine, and threonine metabolism
Organism: Streptococcus mutans 24
13 reactions and 14 genes.

1. aspartate kinase, irreversible (ASPKi)
   L-aspartate + ATP => 4-Phospho-L-aspartate + ADP  (cytosol)
   Genes: 857107.3.786.peg

2. aspartate-semialdehyde dehydrogenase (ASAD), EC 1.2.1.11
   L-Aspartate 4-semialdehyde + NADP+ + phosphate <=> 4-Phospho-L-aspartate + H+ + NADPH  (cytosol)
   Genes: 857107.3.1821_2.peg

3. choline dehydrogenase (CHOLD), EC 1.1.1.-, 1.1.1.1
   Choline + NAD+ => betaine aldehyde + H+ + NADH  (cytosol)
   Genes: SMU99_RS02845 or SMU99_RS04645

4. glycine cleavage complex (GCCb), EC 2.1.2.10
   S-Aminomethyldihydrolipoylprotein + 5,6,7,8-Tetrahydrofolate => Dihydrolipolprotein + 5,10-Methylenetetrahydrofolate + Ammonium  (cytosol)
   Genes: WP_002271558.1 or SMU99_RS02575

5. glycine-cleavage complex (GCCc), EC 1.8.1.4
   Dihydrolipolprotein + NAD+ => H+ + Lipoylprotein + NADH  (cytosol)
   Genes: WP_002269299.1

6. Glycine Hydroxymethyltransferase, Reversible (GHMT2r), EC 2.1.2.1
   L-serine + 5,6,7,8-Tetrahydrofolate <=> Glycine + H2O + 5,10-Methylenetetrahydrofolate  (cytosol)
   Genes: 857107.3.613.peg

7. homoserine dehydrogenase (NADH) (HSDx), EC 1.1.1.3
   L-homoserine + NAD+ <=> L-Aspartate 4-semialdehyde + H+ + NADH  (cytosol)
   Genes: 857107.3.1633.peg

8. homoserine dehydrogenase (NADPH) (HSDy), EC 1.1.1.3
   L-homoserine + NADP+ <=> L-Aspartate 4-semialdehyde + H+ + NADPH  (cytosol)
   Genes: 857107.3.1633.peg

9. homoserine kinase (HSK), EC 2.7.1.39
   ATP + L-homoserine => ADP + H+ + O-phosphonato-L-homoserine(2-)  (cytosol)
   Genes: 857107.3.1632_6.peg

10. Threonine Synthase (THRS), EC 4.2.3.1
   H2O + O-phosphonato-L-homoserine(2-) => phosphate + L-threonine  (cytosol)
   Genes: 857107.3.541.peg

11. L-Threonine Deaminase (THRD_L), EC 4.3.1.19
   L-threonine => 2-Oxobutanoate + Ammonium  (cytosol)
   Genes: 857107.3.999_3.peg

12. Phosphoserine Transaminase (PSERT), EC 2.6.1.52
   3-phosphonatooxypyruvate(3-) + L-glutamate => 2-Oxoglutarate + O-Phospho-L-serine  (cytosol)
   Genes: 857107.3.950_2.peg

13. Phosphoserine Phosphatase (L-Serine) (PSP_L), EC 3.1.3.3
   H2O + O-Phospho-L-serine => phosphate + L-serine  (cytosol)
   Genes: 857107.3.1140_4.peg